Aminobenzoate degradation in Pelodictyon phaeoclathratiforme (strain DSM 5477 / BU-1)
Subsystem of Path2Models BMID000000141368, a genome-scale metabolic model of Pelodictyon phaeoclathratiforme (strain DSM 5477 / BU-1). It holds 2 reactions and 3 genes.
The model assigns no subsystems; reactions are grouped by the KEGG pathway of their KEGG reaction, so a group may be only a fragment of its pathway. Arrows are two-way because the pipeline did not curate directions.

1. 4-Nitrophenyl phosphate phosphohydrolase (MNXR6332_i), EC 3.1.3.1, 3.1.3.2, 3.1.3.41
   H2O + 4-nitrophenyl phosphate ⇌ H(+) + 4-nitrophenolate + phosphate  (intracellular)
   Genes: Ppha_1700 or Ppha_0918

2. Benzoyl phosphate phosphohydrolase (MNXR59251_i), EC 3.6.1.7
   H2O + Benzoyl phosphate ⇌ 2 H(+) + benzoate + phosphate  (intracellular)
   Genes: Ppha_0920